Butanoate metabolism in Gardnerella vaginalis (strain 409-05)
Subsystem of Path2Models BMID000000140831, a genome-scale metabolic model of Gardnerella vaginalis (strain 409-05). It holds 13 reactions and 9 genes.
The model assigns no subsystems; reactions are grouped by the KEGG pathway of their KEGG reaction, so a group may be only a fragment of its pathway. Arrows are two-way because the pipeline did not curate directions.

- succinate(2-) + Ubiquinone ⇌ Ubiquinol + fumarate(2-) in the intracellular. Succinate:ubiquinone oxidoreductase (EC 1.3.5.1), encoded by HMPREF0424_0636 or HMPREF0424_0867.
- H2O + crotonoyl-CoA(4-) ⇌ (R)-3-hydroxybutanoyl-CoA(4-) in the intracellular. (3R)-3-Hydroxybutanoyl-CoA hydro-lyase (EC 1.1.1.36, 4.2.1.55), no gene assigned.
- CoA + acetoacetyl-CoA(4-) ⇌ 2 acetyl-CoA(4-) in the intracellular. Acetyl-CoA:acetyl-CoA C-acetyltransferase (EC 2.3.1.16, 2.3.1.9), encoded by HMPREF0424_0362.
- H(+) + CoA + (3S)-3-hydroxy-3-methylglutaryl-CoA(5-) ⇌ acetoacetyl-CoA(4-) + H2O + acetyl-CoA(4-) in the intracellular. acetyl-CoA:acetoacetyl-CoA C-acetyltransferase (thioester-hydrolysing, carboxymethyl-forming) (EC 2.3.3.10, 4.1.3.5), encoded by HMPREF0424_0359.
- CoA + pyruvate ⇌ acetyl-CoA(4-) + formate in the intracellular. Acetyl-CoA:formate C-acetyltransferase (EC 1.97.1.4, 2.3.1.54), encoded by HMPREF0424_0886 or MetaCyc_GJPT_884_MONOMER.
- H(+) + CO(2) + reduced ferredoxin + acetyl-CoA(4-) ⇌ CoA + oxidized ferredoxin + pyruvate in the intracellular. pyruvate:ferredoxin 2-oxidoreductase (CoA-acetylating) (EC 1.2.7.-, 1.2.7.1), encoded by HMPREF0424_0886.
- H(+) + 2 pyruvate ⇌ CO(2) + 2-acetyllactate in the intracellular. pyruvate:pyruvate acetaldehydetransferase (decarboxylating) (EC 2.2.1.6, 4.1.3.18), encoded by HMPREF0424_1043 or MetaCyc_GJPT_1038_MONOMER.
- acetoacetate + acetyl-CoA(4-) ⇌ (3S)-3-hydroxy-3-methylglutaryl-CoA(5-) in the intracellular. (S)-3-hydroxy-3-methylglutaryl-CoA acetoacetate-lyase (acetyl-CoA-forming) (EC 4.1.3.4), no gene assigned.
- acetyl-CoA(4-) + butyrate ⇌ butanoyl-CoA + acetate in the intracellular. Butanoyl-CoA:acetate CoA-transferase (EC 2.8.3.8), no gene assigned.
- H(+) + NADH(2-) + butanoyl-CoA ⇌ butanal + CoA + NAD(+) in the intracellular. butanal:NAD+ oxidoreductase (CoA-acylating) (EC 1.2.1.10, 1.2.1.57), encoded by HMPREF0424_0254.
- H(+) + butanal + NADPH ⇌ butan-1-ol + NADP(+) in the intracellular. R03545 (EC 1.1.1.-), no gene assigned.
- H(+) + NADH(2-) + butanal ⇌ butan-1-ol + NAD(+) in the intracellular. R03544 (EC 1.1.1.-), no gene assigned.
- H(+) + butanoyl-CoA + NADPH ⇌ butanal + CoA + NADP(+) in the intracellular. butanal:NADP+ oxidoreductase (CoA-acylating) (EC 1.2.1.10, 1.2.1.57), no gene assigned.